AGORA2 Staphylococcus epidermidis NIHLM061: Thiamine metabolism
Organism: Staphylococcus epidermidis NIHLM061
12 reactions and 18 genes.

1. Glycine oxidase, EC 1.4.3.19
   Glycine + O2 => Hydrogen peroxide + Iminoglycine  (cytosol)
   Genes: 979204.3.1908.peg
   MetaNetX MNXR94114

2. Thiazole synthase
   1-deoxy-D-xylulose 5-phosphate + Iminoglycine + Thiocarboxy-[ThiS protein] <=> 2-[(2R,5Z)-2-Carboxy-4-methylthiazol-5(2H)-ylidene]ethyl phosphate + 2 Water + proton + [ThiS protein]  (cytosol)
   Genes: 979204.3.1910.peg

3. Glycine oxidase, EC 1.4.3.19, 1.4.3.3
   Glycine + Water + O2 => glyoxylate + Hydrogen peroxide + Ammonium  (cytosol)
   Genes: HMPREF9990_RS02580

4. tRNA uracil 4-sulfurtransferase
   Adenylyl-[ThiS protein] + S-sulfanylcysteine-[IscS protein] + Nicotinamide adenine dinucleotide phosphate - reduced <=> AMP + HS-[IscS protein] + Nicotinamide adenine dinucleotide phosphate + Thiocarboxy-[ThiS protein]  (cytosol)
   Genes: 979204.3.427_21.peg

5. thiazole phosphate synthesis
   ATP + L-cysteine + 1-deoxy-D-xylulose 5-phosphate + L-tyrosine => 4-Hydroxy-benzyl alcohol + 4-Methyl-5-(2-phosphoethyl)-thiazole + L-alanine + AMP + Carbon dioxide + Water + proton + Diphosphate  (cytosol)
   Genes: HMPREF9990_RS02575 and unknown gene and HMPREF9990_RS09380 and unknown gene and (HMPREF9990_RS02565 or HMPREF9990_RS00345) and HMPREF9990_RS02570
   MetaNetX MNXR69971

6. thiamine-phosphate diphosphorylase, EC 2.5.1.3
   2-Methyl-4-amino-5-hydroxymethylpyrimidine diphosphate + 4-Methyl-5-(2-phosphoethyl)-thiazole + proton => Diphosphate + Thiamin monophosphate  (cytosol)
   Genes: HMPREF9990_RS02585 or HMPREF9990_RS11230
   MetaNetX MNXR55960

7. Thiamine-phosphate diphosphorylase
   2-Methyl-4-amino-5-hydroxymethylpyrimidine diphosphate + 4-Methyl-5-[2-(phosphonooxy)ethyl]-1,3-thiazole-2-carboxylate + 2 proton <=> Carbon dioxide + Diphosphate + Thiamin monophosphate  (cytosol)
   Genes: 979204.3.162_5.peg or 979204.3.1907_5.peg

8. Thiamin Pyrophosphokinase (Ec 2.7.6.2)
   ATP + Thiamin => AMP + proton + Thiamine diphosphate  (cytosol)
   Genes: HMPREF9990_RS07470
   KEGG R00619; MetaNetX MNXR104886

9. thiaminase, EC 3.5.99.2
   Water + Thiamin => 4-Amino-5-hydroxymethyl-2-methylpyrimidine + 4-Methyl-5-(2-hydroxyethyl)-thiazole + proton  (cytosol)
   Genes: HMPREF9990_RS11215
   MetaNetX MNXR5106

10. hydroxymethylpyrimidine kinase (ATP), EC 2.7.1.49
   4-Amino-5-hydroxymethyl-2-methylpyrimidine + ATP => 4-Amino-2-methyl-5-phosphomethylpyrimidine + ADP + proton  (cytosol)
   Genes: HMPREF9990_RS11220
   MetaNetX MNXR2985

11. phosphomethylpyrimidine kinase, EC 2.7.4.7
   4-Amino-2-methyl-5-phosphomethylpyrimidine + ATP => 2-Methyl-4-amino-5-hydroxymethylpyrimidine diphosphate + ADP  (cytosol)
   Genes: 979204.3.164_18.peg
   MetaNetX MNXR69768

12. hydroxyethylthiazole kinase, EC 2.7.1.50
   4-Methyl-5-(2-hydroxyethyl)-thiazole + ATP => 4-Methyl-5-(2-phosphoethyl)-thiazole + ADP + proton  (cytosol)
   Genes: HMPREF9990_RS11225
   MetaNetX MNXR2946

Genes: 979204.3.1910.peg, 979204.3.1908.peg, HMPREF9990_RS02580, HMPREF9990_RS11225, HMPREF9990_RS11220, 979204.3.164_18.peg, 979204.3.427_21.peg, HMPREF9990_RS02575, HMPREF9990_RS09380, HMPREF9990_RS02565, HMPREF9990_RS00345, HMPREF9990_RS02570, HMPREF9990_RS07470, HMPREF9990_RS11215, HMPREF9990_RS02585, HMPREF9990_RS11230, 979204.3.162_5.peg, 979204.3.1907_5.peg